Cardiolipin Biosynthesis CL(22:5(4Z,7Z,10Z,13Z,16Z)/18:2(9Z,12Z)/20:4(5Z,8Z,11Z,14Z)/14:0) (SMP0705245)

Organism: Rattus norvegicus
Category: Metabolite Pathway / Metabolic

Summary:
Cardiolipin (CL) is an important component of the inner mitochondrial membrane where it constitutes about 20% of the total lipid composition. It is essential for the optimal function of numerous enzymes that are involved in mitochondrial energy metabolism (Wikipedia). Cardiolipin biosynthesis occurs mainly in the mitochondria, but there also exists an alternative synthesis route for CDP-diacylglycerol that takes place in the endoplasmic reticulum. This second route may supplement this pathway. All membrane-localized enzymes are coloured dark green in the image. First, dihydroxyacetone phosphate (or glycerone phosphate) from glycolysis is used by the cytosolic enzyme glycerol-3-phosphate dehydrogenase [NAD(+)] to synthesize sn-glycerol 3-phosphate. Second, the mitochondrial outer membrane enzyme glycerol-3-phosphate acyltransferase esterifies an acyl-group to the sn-1 position of sn-glycerol 3-phosphate to form 1-acyl-sn-glycerol 3-phosphate (lysophosphatidic acid or LPA). Third, the enzyme 1-acyl-sn-glycerol-3-phosphate acyltransferase converts LPA into phosphatidic acid (PA or 1,2-diacyl-sn-glycerol 3-phosphate) by esterifying an acyl-group to the sn-2 position of the glycerol backbone. PA is then transferred to the inner mitochondrial membrane to continue cardiolipin synthesis. Fourth, magnesium-dependent phosphatidate cytidylyltransferase catalyzes the conversion of PA into CDP-diacylglycerol. Fifth, CDP-diacylglycerol--glycerol-3-phosphate 3-phosphatidyltransferase synthesizes phosphatidylglycerophosphate (PGP). Sixth, phosphatidylglycerophosphatase and protein-tyrosine phosphatase dephosphorylates PGP to form phosphatidylglycerol (PG). Last, cardiolipin synthase catalyzes the synthesis of cardiolipin by transferring a phosphatidyl group from a second CDP-diacylglycerol to PG. It requires a divalent metal cation cofactor.

References:
PMID 15057822, PMID 22673903, PMID 15489334, PMID 15632090